One subsystem of 2_gapfilling_blastp (AuReMe/MeneVal), a genome-scale metabolic model of an organism or community that the file does not name: 3 reactions and 4 genes.

reaction | equation | compartment | EC | gene rule | PMID
Probable bifunctional chitinase/lysozyme precursor | chitin + H2O → 2 a chitodextrin | cytosol | - | (c2049) or (c4109) | -
Probable bifunctional chitinase/lysozyme precursor | a chitodextrin + H2O → N,N'-diacetylchitobiose | cytosol | - | c4109 | -
Glucosamine-6-phosphate isomerase | α-D-glucosamine 6-phosphate + H2O ⇌ β-D-fructofuranose 6-phosphate + ammonium | cytosol | - | (c0753) or (c4640) | -

Subsystem: chitin degradation I (archaea)